Glycine and Serine Metabolism in Bacteroides barnesiae DSM 18169 JCM 13652
Subsystem of EMBL GEMs Bacteroides barnesiae DSM 18169 JCM 13652, a genome-scale metabolic model of Bacteroides barnesiae DSM 18169 JCM 13652. It holds 9 reactions and 11 genes.
The model file names no subsystems; reactions are grouped by the subsystem or pathway that their identifiers have in BiGG, VMH, KEGG or MetaCyc, so a group may be only a fragment of its pathway.

- Nicotinamide adenine dinucleotide phosphate + D-Serine <-> 2-Aminomalonate semialdehyde + H+ + Nicotinamide adenine dinucleotide phosphate - reduced in the cytosol. D-serine dehydrogenase, encoded by C510_RS0106230 [WP_018710479_1].
- Nicotinamide adenine dinucleotide phosphate + L-Serine <-> 2-Aminomalonate semialdehyde + H+ + Nicotinamide adenine dinucleotide phosphate - reduced in the cytosol. L-serine dehydrogenase (EC 1.1.1.276), encoded by C510_RS0106230 [WP_018710479_1].
- ATP + (R)-Glycerate -> D-Glycerate 2-phosphate + ADP + H+ in the cytosol. Glycerate kinase (EC 2.7.1.31), encoded by C510_RS0113495 [WP_018711817_1].
- 3-Phospho-D-glycerate + Nicotinamide adenine dinucleotide -> 3-Phosphohydroxypyruvate + H+ + Nicotinamide adenine dinucleotide - reduced in the cytosol. Phosphoglycerate dehydrogenase (EC 1.1.1.95), encoded by C510_RS0108110 [WP_018710847_1].
- 3-Phosphohydroxypyruvate + L-Glutamate -> 2-Oxoglutarate + O-Phospho-L-serine in the cytosol. Phosphoserine transaminase (EC 2.6.1.52), encoded by serC [WP_018710848_1].
- H2O + O-Phospho-L-serine -> Phosphate + L-Serine in the cytosol. Phosphoserine phosphatase (L-serine) (EC 3.1.3.3), encoded by C510_RS0106250 [WP_018710483_1] or serB [WP_018711051_1].
- L-Serine + 5,6,7,8-Tetrahydrofolate <-> Glycine + H2O + 5,10-Methylenetetrahydrofolate in the cytosol. Glycine hydroxymethyltransferase, reversible (EC 2.1.2.1), encoded by glyA [WP_018710288_1].
- Acetyl-CoA + Glycine <-> L-2-Amino-3-oxobutanoate + Coenzyme A in the cytosol. Glycine C-acetyltransferase (EC 2.3.1.37), encoded by kbl [WP_018710485_1] or spt [WP_025892274_1].
- L-Serine -> Ammonium + Pyruvate in the cytosol. L-serine deaminase (EC 4.3.1.19), encoded by C510_RS0100235 [WP_018709325_1] or ilvA [WP_018711567_1].